One subsystem of 1653435.3 (emmamglass/ProbioticsAndWomensHealth), a genome-scale metabolic model of Merdimonas faecis: 9 reactions and 12 genes.
The model file names no subsystems; reactions are grouped by the subsystem or pathway that their identifiers have in BiGG, VMH, KEGG or MetaCyc, so a group may be only a fragment of its pathway.
The model names genes by KEGG entries, such as sun:SUN_1433. These are probably homologs, not this organism's own genes.

1. Pyruvic Carboxylase, EC 6.4.1.1
   ATP + Pyruvate + H2CO3 -> ADP + Phosphate + Oxaloacetate + H+  (cytosol)
   Genes: sun:SUN_1433

2. Citrate Synthase, EC 2.3.3.1, 2.3.3.16, 2.3.3.3
   Oxaloacetate + H2O + Acetyl-CoA -> Citrate + CoA + H+  (cytosol)
   Genes: rgn:RGna_01435 or csci:HDCHBGLK_01256

3. Aconitate Hydratase, EC 4.2.1.3, 4.2.1.4
   Citrate <-> H2O + cis-Aconitate  (cytosol)
   Genes: csci:HDCHBGLK_01001

4. Aconitate Hydratase, Cytoplasmic, Putative / Citrate Hydro-Lyase/Aconitase, Putative, EC 4.2.1.3
   cis-Aconitate + H2O <-> Isocitrate  (cytosol)
   Genes: csci:HDCHBGLK_01001

5. Isocitrate:Nadp+ Oxidoreductase, EC 1.1.1.42
   NADP + Isocitrate <-> NADPH + H+ + Oxalosuccinate  (cytosol)
   Genes: rgn:RGna_01445

6. IDH (ambiguous), EC 1.1.1.42, 4.1.1.-
   Oxalosuccinate + H+ -> CO2 + 2-Oxoglutarate  (cytosol)
   Genes: rgn:RGna_01445

7. Complex_II, EC 1.3.5.1
   Q + Succinate <-> QH2 + Fumarate  (cytosol)
   Genes: rgn:RGna_11405 or dau:Daud_1249 or tbe:Trebr_0465 or vat:B7L28_08775

8. Fumarate Hydratase, EC 4.2.1.2
   L-Malate <-> H2O + Fumarate  (cytosol)
   Genes: blab:EYS05_14085 or blab:EYS05_14090

9. Succinate Thiokinase, EC 6.2.1.5
   ATP + CoA + Succinate <-> ADP + Phosphate + Succinyl-CoA  (cytosol)
   Genes: ccai:NAS2_0613

Genes: rgn:RGna_01435, csci:HDCHBGLK_01256, sun:SUN_1433, rgn:RGna_11405, dau:Daud_1249, tbe:Trebr_0465, vat:B7L28_08775, csci:HDCHBGLK_01001, blab:EYS05_14085, blab:EYS05_14090, rgn:RGna_01445, ccai:NAS2_0613

Subsystem: Citrate cycle (TCA cycle)